AGORA2 Lachnoclostridium nov ERR2230092: genome-scale metabolic model of Lachnoclostridium nov ERR2230092 (version 2.01)
AGORA2 reconstructs the metabolism of human-associated microbes: drafts from KBase/ModelSEED refined with the DEMETER pipeline (Heinken et al. 2023, PMID 36658342).

The model has 1055 reactions, 970 metabolites and 764 genes. Metabolites by compartment: cytoplasm 861, extracellular 109.
Reactions are grouped by the subsystem they have in other AGORA2 strains.

Subsystems (reactions, genes):
- Glycerophospholipid metabolism: 165, 23
- Exchange/demand reaction: 119, 121
- Transport, extracellular: 118, 137
- Fatty acid synthesis: 87, 3
- Cell wall biosynthesis: 49, 27
- Nucleotide interconversion: 40, 28
- Pyrimidine synthesis: 24, 20
- Vitamin B12 metabolism: 23, 16
- Folate metabolism: 21, 16
- Glycolysis/gluconeogenesis: 21, 28
- Pentose phosphate pathway: 21, 28
- Valine, leucine, and isoleucine metabolism: 19, 10
- Starch and sucrose metabolism: 19, 19
- Pyruvate metabolism: 18, 29
- Peptide metabolism: 18, 3
- Methionine and cysteine metabolism: 17, 15
- Arginine and proline metabolism: 15, 19
- Terpenoid backbone biosynthesis: 14, 10
- Ubiquinone and other terpenoid-quinone biosynthesis: 13, 1
- NAD metabolism: 13, 9
- Aminosugar metabolism: 12, 13
- Glycine, serine, alanine, and threonine metabolism: 12, 17
- Purine catabolism: 11, 11
- Purine synthesis: 11, 10
- Histidine metabolism: 11, 13
- Phenylalanine metabolism: 11, 13
- Thiamine metabolism: 9, 13
- Citric acid cycle: 9, 6
- CoA synthesis: 8, 9
- Tryptophan metabolism: 8, 7
- Vitamin B6 metabolism: 7, 6
- Urea cycle: 7, 6
- Respiration: 7, 20
- Alanine and aspartate metabolism: 6, 7
- Glutamate metabolism: 6, 10
- Plant polysaccharide degradation: 6, 14
- Lysine metabolism: 5, 6
- Pentose and glucuronate interconversions: 5, 4
- Fructose and mannose metabolism: 5, 10
- Propanoate metabolism: 4, 5
- Nucleotide salvage pathway: 4, 3
- Heme synthesis: 4, 4
- Pyrimidine catabolism: 4, 4
- Cholesterol metabolism: 4, 3
- Galactose metabolism: 4, 16
- Unassigned: 4, 5
- Beta-alanine metabolism: 3, 1
- Vitamin B2 metabolism: 3, 4
- Glyoxylate and dicarboxylate metabolism: 3, 5
- Tyrosine metabolism: 3, 5
- Fatty acid oxidation: 2, 2
- Glutathione metabolism: 2, 3
- Butanoate metabolism: 2, 1
- Biotin metabolism: 2, 4
- Nucleotide sugar metabolism: 2, 4
- Lipopolysaccharide biosynthesis: 2, 4
- tRNA Charging: 2, 2
- Sulfur metabolism: 2, 2
- Benzoate degradation: 1, 5
- Methane metabolism: 1, 3
- Others: 1, 1
- Tetrahydrobiopterin metabolism: 1, 1
- Miscellaneous: 1, 1
- Squalene and cholesterol synthesis: 1, 1
- Oxidative phosphorylation: 1, 2
- ROS detoxification: 1, 2
- Reactions with no subsystem: 1, 0